One subsystem of 32022.895 (emmamglass/PATHGENN), a genome-scale metabolic model of Campylobacter jejuni subsp. jejuni: 7 reactions and 17 genes.
The model file names no subsystems; reactions are grouped by the subsystem or pathway that their identifiers have in BiGG, VMH, KEGG or MetaCyc, so a group may be only a fragment of its pathway.
Identifiers like cjb:BN148_1301 are KEGG genes, often of other species, which seem to stand in for this genome's matching genes.

1. (2S)-ethylmalonyl-CoA epimerase, EC 5.1.99.1
   Ethylmalonyl-CoA <-> (2R)-ethylmalonyl-CoA  (cytosol)
   Genes: cjb:BN148_1301

2. CAT, EC 1.11.1.21, 1.11.1.6
   2 H2O2 -> 2 H2O + O2  (cytosol)
   Genes: cjer:H730_07885

3. Phosphoglycolate Phosphatase, Glyoxysomal, EC 3.1.3.18
   2-Phosphoglycolate + H2O -> Phosphate + Glycolate  (cytosol)
   Genes: cjw:PJ18_07505 or cjj:CJJ81176_1247

4. Glycolate dehydrogenase (NAD), EC 1.1.1.26, 1.1.1.29, 1.1.99.14
   Glycolate + NAD <-> Glyoxalate + NADH + H+  (cytosol)
   Genes: cje:Cj0373

5. (S)-2-Hydroxy-Acid Oxidase, EC 1.1.3.15
   O2 + Glycolate -> H2O2 + Glyoxalate  (cytosol)
   Genes: cjp:A911_04780 or dhd:Dhaf_0706 or dao:Desac_0637 or cjj:CJJ81176_1226 or ftq:RO31_1351

6. Formyltetrahydrofolate Hydrolase, EC 3.5.1.10
   H2O + 10-Formyltetrahydrofolate <-> Formate + H+ + Tetrahydrofolate  (cytosol)
   Genes: cje:Cj0790

7. Nad+ Oxidoreductase, EC 1.17.1.9, 1.2.1.2
   Formate + NAD -> NADH + CO2  (cytosol)
   Genes: chyo:CHH_1521 or cjj:CJJ81176_1504 or cjj:CJJ81176_1503 or cjs:CJS3_1588 or ars:ADJ73_15355 or cjn:ICDCCJ07001_1436

Subsystem: Glyoxylate and dicarboxylate metabolism